A KEGG organism pathway
Organism: Fundicoccus culcitae (Prokaryotes > Bacteria > Bacilli > Fundicoccus)
Derived from the reference map by orthology, which does not show that the pathway is active here.

Reaction sequence 1:
Step 1: UMP <=> UDP. ATP + UMP <=> ADP + UDP (R00158, EC 2.7.4.22). Catalysed by uridylate kinase: pyrH (NRE15_03040).
Step 2: UDP <=> UTP. ATP + UDP <=> ADP + UTP (R00156, EC 2.7.4.6). Catalysed by nucleoside-diphosphate kinase: ndk (NRE15_02735).
Step 3: UTP => CTP. ATP + UTP + Ammonia <=> ADP + Orthophosphate + CTP (R00571, EC 6.3.4.2). Catalysed by CTP synthase: NRE15_09725. Alternatively: ATP + UTP + L-Glutamine + H2O <=> ADP + Orthophosphate + CTP + L-Glutamate (R00573, EC 6.3.4.2). Catalysed by CTP synthase: NRE15_09725.
Step 4: CTP <=> CDP. ATP + CDP <=> ADP + CTP (R00570, EC 2.7.4.6). Catalysed by nucleoside-diphosphate kinase: ndk.

Reaction sequence 2:
Step 1: Pantothenate => D-4'-Phosphopantothenate. ATP + Pantothenate <=> ADP + D-4'-Phosphopantothenate (R03018, EC 2.7.1.33). Catalysed by type I pantothenate kinase: coaA (NRE15_07605).
Step 2: D-4'-Phosphopantothenate => (R)-4'-Phosphopantothenoyl-L-cysteine. CTP + D-4'-Phosphopantothenate + L-Cysteine <=> CMP + Diphosphate + (R)-4'-Phosphopantothenoyl-L-cysteine (R04231, EC 6.3.2.5). Catalysed by phosphopantothenoylcysteine decarboxylase / phosphopantothenate---cysteine ligase: coaBC (NRE15_12465).
Step 3: (R)-4'-Phosphopantothenoyl-L-cysteine => Pantetheine 4'-phosphate. (R)-4'-Phosphopantothenoyl-L-cysteine <=> Pantetheine 4'-phosphate + CO2 (R03269, EC 4.1.1.36). Catalysed by phosphopantothenoylcysteine decarboxylase / phosphopantothenate---cysteine ligase: coaBC.
Step 4: Pantetheine 4'-phosphate => Dephospho-CoA. ATP + Pantetheine 4'-phosphate <=> Diphosphate + Dephospho-CoA (R03035, EC 2.7.7.3). Catalysed by pantetheine-phosphate adenylyltransferase: coaD (NRE15_01055).
Step 5: Dephospho-CoA => CoA. ATP + Dephospho-CoA <=> ADP + CoA (R00130, EC 2.7.1.24). Catalysed by dephospho-CoA kinase: coaE (NRE15_00400).

Reaction sequence 3:
Step 1: IMP => N6-(1,2-Dicarboxyethyl)-AMP. GTP + IMP + L-Aspartate <=> GDP + Orthophosphate + N6-(1,2-Dicarboxyethyl)-AMP (R01135, EC 6.3.4.4). Catalysed by adenylosuccinate synthase: NRE15_09040.
Step 2: N6-(1,2-Dicarboxyethyl)-AMP => AMP. N6-(1,2-Dicarboxyethyl)-AMP <=> Fumarate + AMP (R01083, EC 4.3.2.2). Catalysed by adenylosuccinate lyase: purB (NRE15_02355).
Step 3: AMP => ADP. ATP + AMP <=> 2 ADP (R00127, EC 2.7.4.3). Catalysed by adenylate kinase: NRE15_07930, NRE15_10275.
Step 4: ADP => ATP. ATP + NDP <=> ADP + Nucleoside triphosphate (R00331, EC 2.7.4.6). Catalysed by nucleoside-diphosphate kinase: ndk.

Reaction sequence 4:
Step 1: Tetrahydrofolate => 5,10-Methylenetetrahydrofolate. 5,10-Methylenetetrahydrofolate + Glycine + H2O <=> Tetrahydrofolate + L-Serine (R00945, EC 2.1.2.1). Catalysed by glycine hydroxymethyltransferase: NRE15_11790, NRE15_14025.
Step 2: 5,10-Methylenetetrahydrofolate <=> 5,10-Methenyltetrahydrofolate. 5,10-Methylenetetrahydrofolate + NADP+ <=> 5,10-Methenyltetrahydrofolate + NADPH (R01220, EC 1.5.1.5). Catalysed by methylenetetrahydrofolate dehydrogenase (NADP+) / methenyltetrahydrofolate cyclohydrolase: NRE15_11815.
Step 3: 5,10-Methenyltetrahydrofolate <=> 10-Formyltetrahydrofolate. 5,10-Methenyltetrahydrofolate + H2O <=> 10-Formyltetrahydrofolate + H+ (R01655, EC 3.5.4.9). Catalysed by methylenetetrahydrofolate dehydrogenase (NADP+) / methenyltetrahydrofolate cyclohydrolase: NRE15_11815; methenyltetrahydrofolate cyclohydrolase: NRE15_11810.
Step 4: 10-Formyltetrahydrofolate => Tetrahydrofolate. Tetrahydrofolate + Formate + ATP <=> ADP + Orthophosphate + 10-Formyltetrahydrofolate (R00943, EC 6.3.4.3). Catalysed by formate--tetrahydrofolate ligase: NRE15_11800.

Reaction sequence 5 (genes listed for only part of it):
Step 1: Cob(II)yrinate a,c diamide => Adenosyl cobyrinate a,c diamide. 2 ATP + 2 Cob(II)yrinate a,c diamide + [Reduced NADPH---hemoprotein reductase] <=> 2 Triphosphate + 2 Adenosyl cobyrinate a,c diamide + [Oxidized NADPH---hemoprotein reductase] (R12184, EC 2.5.1.17). Catalysed by cob(I)alamin adenosyltransferase: NRE15_10470, NRE15_11465.
Step 2: Adenosyl cobyrinate a,c diamide => Adenosyl cobyrinate hexaamide. Adenosyl cobyrinate a,c diamide + 4 L-Glutamine + 4 ATP + 4 H2O <=> Adenosyl cobyrinate hexaamide + 4 L-Glutamate + 4 Orthophosphate + 4 ADP (R05225, EC 6.3.5.10). Catalysed by adenosylcobyric acid synthase: NRE15_10600.
Step 3: Adenosyl cobyrinate hexaamide => Adenosyl cobinamide. ATP + Adenosyl cobyrinate hexaamide + (R)-1-Aminopropan-2-ol <=> ADP + Orthophosphate + Adenosyl cobinamide (R07302, EC 6.3.1.10). Catalysed by adenosylcobinamide-phosphate synthase: cbiB (NRE15_10595).
Step 4: Adenosyl cobinamide => Adenosyl cobinamide phosphate. Adenosyl cobinamide + ATP <=> Adenosyl cobinamide phosphate + ADP (R05221, EC 2.7.1.156). Catalysed by adenosylcobinamide kinase / adenosylcobinamide-phosphate guanylyltransferase: cobU (NRE15_10610). Alternatively: Adenosyl cobinamide + GTP <=> Adenosyl cobinamide phosphate + GDP (R06558, EC 2.7.1.156). Catalysed by adenosylcobinamide kinase / adenosylcobinamide-phosphate guanylyltransferase: cobU.
- Alternative to steps 3-4: Adenosyl cobyrinate hexaamide => Adenosyl cobinamide phosphate. Adenosyl cobyrinate hexaamide + D-1-Aminopropan-2-ol O-phosphate + ATP <=> Adenosyl cobinamide phosphate + ADP + Orthophosphate (R06529, EC 6.3.1.10). Catalysed by adenosylcobinamide-phosphate synthase: cbiB.
Step 5: Adenosyl cobinamide phosphate => Adenosine-GDP-cobinamide. Adenosyl cobinamide phosphate + GTP <=> Adenosine-GDP-cobinamide + Diphosphate (R05222, EC 2.7.7.62). Catalysed by adenosylcobinamide kinase / adenosylcobinamide-phosphate guanylyltransferase: cobU.
Step 6: New starting compound: Dimethylbenzimidazole => N1-(5-Phospho-alpha-D-ribosyl)-5,6-dimethylbenzimidazole. Reaction R04148. No gene is listed for this step.
Step 7: N1-(5-Phospho-alpha-D-ribosyl)-5,6-dimethylbenzimidazole => alpha-Ribazole. N1-(5-Phospho-alpha-D-ribosyl)-5,6-dimethylbenzimidazole + H2O <=> alpha-Ribazole + Orthophosphate (R04594, EC 3.1.3.73). Catalysed by alpha-ribazole phosphatase: NRE15_10565.
Step 8: Adenosine-GDP-cobinamide + alpha-Ribazole => Cobamide coenzyme. Cobamide coenzyme + GMP <=> Adenosine-GDP-cobinamide + alpha-Ribazole (R05223, EC 2.7.8.26). Catalysed by adenosylcobinamide-GDP ribazoletransferase: NRE15_10615.

Reaction sequence 6 (genes listed for only part of it):
Step 1: Malonyl-[acyl-carrier protein] => Malonyl-[acp] methyl ester. Reaction R09543. No gene is listed for this step.
Step 2: Malonyl-[acp] methyl ester => 3-Ketoglutaryl-[acp] methyl ester. Malonyl-[acp] methyl ester + Malonyl-[acyl-carrier protein] <=> 3-Ketoglutaryl-[acp] methyl ester + CO2 + Acyl-carrier protein (R10115, EC 2.3.1.179). Catalysed by 3-oxoacyl-[acyl-carrier-protein] synthase II: fabF (NRE15_00940).
Step 3: 3-Ketoglutaryl-[acp] methyl ester => 3-Hydroxyglutaryl-[acp] methyl ester. 3-Ketoglutaryl-[acp] methyl ester + NADPH + H+ <=> 3-Hydroxyglutaryl-[acp] methyl ester + NADP+ (R10116, EC 1.1.1.100). Catalysed by 3-oxoacyl-[acyl-carrier protein] reductase: fabG (NRE15_00935), NRE15_04835, NRE15_07460.
Step 4: 3-Hydroxyglutaryl-[acp] methyl ester => Enoylglutaryl-[acp] methyl ester. 3-Hydroxyglutaryl-[acp] methyl ester <=> Enoylglutaryl-[acp] methyl ester + H2O (R10117, EC 4.2.1.59). Catalysed by 3-hydroxyacyl-[acyl-carrier-protein] dehydratase: fabZ (NRE15_00950).
Step 5: Enoylglutaryl-[acp] methyl ester => Glutaryl-[acp] methyl ester. Reaction R10118. No gene is listed for this step.
Step 6: Glutaryl-[acp] methyl ester => 3-Ketopimeloyl-[acp] methyl ester. Glutaryl-[acp] methyl ester + Malonyl-[acyl-carrier protein] <=> 3-Ketopimeloyl-[acp] methyl ester + CO2 + Acyl-carrier protein (R10119, EC 2.3.1.179). Catalysed by 3-oxoacyl-[acyl-carrier-protein] synthase II: fabF.
Step 7: 3-Ketopimeloyl-[acp] methyl ester => 3-Hydroxypimeloyl-[acp] methyl ester. 3-Ketopimeloyl-[acp] methyl ester + NADPH + H+ <=> 3-Hydroxypimeloyl-[acp] methyl ester + NADP+ (R10120, EC 1.1.1.100). Catalysed by 3-oxoacyl-[acyl-carrier protein] reductase: fabG, NRE15_04835, NRE15_07460.
Step 8: 3-Hydroxypimeloyl-[acp] methyl ester => Enoylpimeloyl-[acp] methyl ester. 3-Hydroxypimeloyl-[acp] methyl ester <=> Enoylpimeloyl-[acp] methyl ester + H2O (R10121, EC 4.2.1.59). Catalysed by 3-hydroxyacyl-[acyl-carrier-protein] dehydratase: fabZ.
Step 9: Enoylpimeloyl-[acp] methyl ester => Pimeloyl-[acyl-carrier protein] methyl ester. Reaction R10122. No gene is listed for this step.
Step 10: Pimeloyl-[acyl-carrier protein] methyl ester => Pimeloyl-[acyl-carrier protein]. Reaction R09725. No gene is listed for this step.

Reaction sequence 7:
Step 1: L-Glutamate => gamma-L-Glutamyl-L-cysteine. ATP + L-Glutamate + L-Cysteine <=> ADP + Orthophosphate + gamma-L-Glutamyl-L-cysteine (R00894, EC 6.3.2.2). Catalysed by glutamate---cysteine ligase: gshAB (NRE15_12550).
Step 2: gamma-L-Glutamyl-L-cysteine => Glutathione. ATP + gamma-L-Glutamyl-L-cysteine + Glycine <=> ADP + Orthophosphate + Glutathione (R00497, EC 6.3.2.3). Catalysed by glutamate---cysteine ligase / glutathione synthase: gshAB.

Further reactions:
- L-Glutamate => L-Glutamyl-tRNA(Glu). tRNA(Glu) + L-Glutamate + ATP <=> L-Glutamyl-tRNA(Glu) + Diphosphate + AMP (R05578, EC 6.1.1.24). Catalysed by nondiscriminating glutamyl-tRNA synthetase: gltX (NRE15_08980).
- 5-Amino-6-(5'-phospho-D-ribitylamino)uracil => 5-Amino-6-(1-D-ribitylamino)uracil. 5-Amino-6-(5'-phospho-D-ribitylamino)uracil + H2O <=> 5-Amino-6-(1-D-ribitylamino)uracil + Orthophosphate (R07280, EC 3.1.3.104). Catalysed by 5-amino-6-(5-phospho-D-ribitylamino)uracil phosphatase: NRE15_00115.
- Riboflavin => FMN. ATP + Riboflavin <=> ADP + FMN (R00549, EC 2.7.1.26). Catalysed by riboflavin kinase / FMN adenylyltransferase: ribF (NRE15_02930).
- FMN => FAD. ATP + FMN <=> Diphosphate + FAD (R00161, EC 2.7.7.2). Catalysed by riboflavin kinase / FMN adenylyltransferase: ribF.
- Adenylyl-[sulfur-carrier protein] => Thiocarboxy-[sulfur-carrier protein]. [Enzyme]-S-sulfanylcysteine + Adenylyl-[sulfur-carrier protein] + Reduced acceptor <=> AMP + Thiocarboxy-[sulfur-carrier protein] + [Enzyme]-cysteine + Acceptor (R07461, EC 2.8.1.4). Catalysed by tRNA uracil 4-sulfurtransferase: thiI (NRE15_14245).
- 4-Amino-2-methyl-5-(phosphooxymethyl)pyrimidine => 4-Amino-5-hydroxymethyl-2-methylpyrimidine diphosphate. ATP + 4-Amino-2-methyl-5-(phosphooxymethyl)pyrimidine <=> ADP + 4-Amino-5-hydroxymethyl-2-methylpyrimidine diphosphate (R04509, EC 2.7.4.7). Catalysed by hydroxymethylpyrimidine/phosphomethylpyrimidine kinase: thiD (NRE15_03780).
- 4-Amino-5-hydroxymethyl-2-methylpyrimidine diphosphate + 2-(2-Carboxy-4-methylthiazol-5-yl)ethyl phosphate => Thiamin monophosphate. 4-Amino-5-hydroxymethyl-2-methylpyrimidine diphosphate + 2-(2-Carboxy-4-methylthiazol-5-yl)ethyl phosphate <=> Thiamin monophosphate + Diphosphate + CO2 (R10712, EC 2.5.1.3). Catalysed by thiamine-phosphate pyrophosphorylase: NRE15_03785.
- Nicotinate D-ribonucleotide => Deamino-NAD+. ATP + Nicotinate D-ribonucleotide <=> Diphosphate + Deamino-NAD+ (R03005, EC 2.7.7.18). Catalysed by nicotinate-nucleotide adenylyltransferase: NRE15_00580.
- Deamino-NAD+ => NAD+. ATP + Deamino-NAD+ + Ammonia <=> AMP + Diphosphate + NAD+ (R00189, EC 6.3.1.5). Catalysed by NAD+ synthase: nadE (NRE15_08435).
- D-Fructose 6-phosphate => D-Mannose 6-phosphate. D-Mannose 6-phosphate <=> D-Fructose 6-phosphate (R00772, EC 5.3.1.8). Catalysed by mannose-6-phosphate isomerase: manA (NRE15_07260), manA (NRE15_08840).
- Dihydropteroate => Dihydrofolate. ATP + Dihydropteroate + L-Glutamate <=> ADP + Orthophosphate + Dihydrofolate (R02237, EC 6.3.2.12, 6.3.2.17). Catalysed by dihydrofolate synthase / folylpolyglutamate synthase: NRE15_11820, NRE15_14265.
- Dihydrofolate <=> Tetrahydrofolate. Tetrahydrofolate + NAD+ <=> Dihydrofolate + NADH + H+ (R00936, EC 1.5.1.3). Catalysed by dihydrofolate reductase: NRE15_01795.
- Dihydrofolate <=> Tetrahydrofolate. Tetrahydrofolate + NADP+ <=> Dihydrofolate + NADPH + H+ (R00939, EC 1.5.1.3). Catalysed by dihydrofolate reductase: NRE15_01795.
- D-Glucose 1-phosphate => UDP-glucose. UTP + D-Glucose 1-phosphate <=> Diphosphate + UDP-glucose (R00289, EC 2.7.7.9). Catalysed by UTP--glucose-1-phosphate uridylyltransferase: NRE15_07350, galU (NRE15_13290).
- UDP-glucose => UDP-glucuronate. UDP-glucose + H2O + 2 NAD+ <=> UDP-glucuronate + 2 NADH + 2 H+ (R00286, EC 1.1.1.22). Catalysed by UDPglucose 6-dehydrogenase: NRE15_05820.
- beta-D-Glucuronoside => D-Glucuronate. H2O + beta-D-Glucuronoside <=> D-Glucuronate + Alcohol (R01478, EC 3.2.1.31). Catalysed by beta-glucuronidase: uidA (NRE15_12225).
- 2-Oxo-3-hydroxy-4-phosphobutanoate <=> O-Phospho-4-hydroxy-L-threonine. O-Phospho-4-hydroxy-L-threonine + 2-Oxoglutarate <=> 2-Oxo-3-hydroxy-4-phosphobutanoate + L-Glutamate (R05085, EC 2.6.1.52). Catalysed by phosphoserine aminotransferase: serC (NRE15_12710).
- 2-Dehydropantoate => (R)-Pantoate. (R)-Pantoate + NADP+ <=> 2-Dehydropantoate + NADPH + H+ (R02472, EC 1.1.1.169). Catalysed by 2-dehydropantoate 2-reductase: NRE15_14000.
- Thiamin monophosphate => Thiamine. Thiamin monophosphate + H2O <=> Thiamine + Orthophosphate (R02135, EC 3.1.3.1). Catalysed by alkaline phosphatase: NRE15_11370.
- Thiamine => Thiamin diphosphate. ATP + Thiamine <=> AMP + Thiamin diphosphate (R00619, EC 2.7.6.2). Catalysed by thiamine pyrophosphokinase: NRE15_14580.
- Orotate + 5-Phospho-alpha-D-ribose 1-diphosphate => Orotidine 5'-phosphate. Orotidine 5'-phosphate + Diphosphate <=> Orotate + 5-Phospho-alpha-D-ribose 1-diphosphate (R01870, EC 2.4.2.10). Catalysed by orotate phosphoribosyltransferase: pyrE (NRE15_09780).
- Orotidine 5'-phosphate => UMP. Orotidine 5'-phosphate <=> UMP + CO2 (R00965, EC 4.1.1.23). Catalysed by orotidine-5'-phosphate decarboxylase: pyrF (NRE15_09775).
- L-Valine <=> 3-Methyl-2-oxobutanoic acid. L-Valine + 2-Oxoglutarate <=> 3-Methyl-2-oxobutanoic acid + L-Glutamate (R01214, EC 2.6.1.42). Catalysed by branched-chain amino acid aminotransferase: NRE15_03820.
- 3-Aminopropanal => beta-Alanine. 3-Aminopropanal + NAD+ + H2O <=> beta-Alanine + NADH + H+ (R00904, EC 1.2.1.3). Catalysed by aldehyde dehydrogenase (NAD+): NRE15_03960, NRE15_12510.
- Dihydrolipoylprotein => Enzyme N6-(dihydrolipoyl)lysine. Dihydrolipoylprotein + Lipoyl-carrier protein E2 <=> Glycine cleavage system H + Enzyme N6-(dihydrolipoyl)lysine (R12432, EC 2.3.1.204). Catalysed by lipoyl-[GcvH]:protein N-lipoyltransferase: NRE15_09705.
- 7,8-Dihydroneopterin 3'-triphosphate => 7,8-Dihydroneopterin. 7,8-Dihydroneopterin 3'-triphosphate + 3 H2O <=> 7,8-Dihydroneopterin + 3 Orthophosphate (R04620, EC 3.1.3.1). Catalysed by alkaline phosphatase: NRE15_11370.
- Phylloquinone => Phylloquinol. Phylloquinone + NADH + H+ <=> Phylloquinol + NAD+ (R03816, EC 1.6.5.2). Catalysed by NAD(P)H dehydrogenase (quinone): NRE15_03965.
- 4-Methyl-5-(2-phosphooxyethyl)thiazole + 4-Amino-5-hydroxymethyl-2-methylpyrimidine diphosphate => Thiamin monophosphate. 4-Amino-5-hydroxymethyl-2-methylpyrimidine diphosphate + 4-Methyl-5-(2-phosphooxyethyl)thiazole <=> Diphosphate + Thiamin monophosphate (R03223, EC 2.5.1.3). Catalysed by thiamine-phosphate pyrophosphorylase: NRE15_03785.
- Menaquinone => Menaquinol. Menaquinone + H+ + NADH <=> Menaquinol + NAD+ (R02964, EC 1.6.5.2). Catalysed by NAD(P)H dehydrogenase (quinone): NRE15_03965.
- NAD+ => NADP+. ATP + NAD+ <=> ADP + NADP+ (R00104, EC 2.7.1.23). Catalysed by NAD+ kinase: NRE15_00495.
- Dihydrofolate <=> Folate. Dihydrofolate + NAD+ <=> Folate + NADH + H+ (R02235, EC 1.5.1.3). Catalysed by dihydrofolate reductase: NRE15_01795.
- Folate => Tetrahydrofolate. Tetrahydrofolate + 2 NAD+ <=> Folate + 2 NADH + 2 H+ (R00937, EC 1.5.1.3). Catalysed by dihydrofolate reductase: NRE15_01795.
- Tetrahydrofolate <=> THF-L-glutamate. ATP + Tetrahydrofolate + L-Glutamate <=> ADP + Orthophosphate + THF-L-glutamate (R00942, EC 6.3.2.17). Catalysed by dihydrofolate synthase / folylpolyglutamate synthase: NRE15_11820, NRE15_14265.
- Folate => Tetrahydrofolate. Tetrahydrofolate + 2 NADP+ <=> Folate + 2 NADPH + 2 H+ (R00940, EC 1.5.1.3). Catalysed by dihydrofolate reductase: NRE15_01795.
- Dihydrofolate <=> Folate. Dihydrofolate + NADP+ <=> Folate + NADPH + H+ (R02236, EC 1.5.1.3). Catalysed by dihydrofolate reductase: NRE15_01795.
- 4-Amino-5-hydroxymethyl-2-methylpyrimidine => 4-Amino-2-methyl-5-(phosphooxymethyl)pyrimidine. ATP + 4-Amino-5-hydroxymethyl-2-methylpyrimidine <=> ADP + 4-Amino-2-methyl-5-(phosphooxymethyl)pyrimidine (R03471, EC 2.7.1.49). Catalysed by hydroxymethylpyrimidine/phosphomethylpyrimidine kinase: thiD.
- 5-(2-Hydroxyethyl)-4-methylthiazole => 4-Methyl-5-(2-phosphooxyethyl)thiazole. ATP + 5-(2-Hydroxyethyl)-4-methylthiazole <=> ADP + 4-Methyl-5-(2-phosphooxyethyl)thiazole (R04448, EC 2.7.1.50). Catalysed by hydroxyethylthiazole kinase: NRE15_03790.
- Enzyme N6-(dihydrolipoyl)lysine <=> Enzyme N6-(lipoyl)lysine. Enzyme N6-(dihydrolipoyl)lysine + NAD+ <=> Enzyme N6-(lipoyl)lysine + NADH + H+ (R07618, EC 1.8.1.4). Catalysed by dihydrolipoyl dehydrogenase: lpdA (NRE15_01010).
- Pyridoxal <=> Pyridoxal phosphate. ATP + Pyridoxal <=> ADP + Pyridoxal phosphate (R00174, EC 2.7.1.35). Catalysed by pyridoxine kinase: NRE15_09395, NRE15_11450.
- L-Methionine => S-Adenosyl-L-methionine. Orthophosphate + Diphosphate + S-Adenosyl-L-methionine <=> ATP + L-Methionine + H2O (R00177, EC 2.5.1.6). Catalysed by S-adenosylmethionine synthetase: metK (NRE15_01665), metK (NRE15_04335).
- Nicotinate => Nicotinate D-ribonucleotide. Nicotinate D-ribonucleotide + Diphosphate + ADP + Orthophosphate <=> Nicotinate + 5-Phospho-alpha-D-ribose 1-diphosphate + ATP + H2O + H+ (R01724, EC 6.3.4.21). Catalysed by nicotinate phosphoribosyltransferase: NRE15_08440.
- Cob(I)alamin => Cobamide coenzyme. ATP + Cob(I)alamin <=> Triphosphate + Cobamide coenzyme (R01492, EC 2.5.1.17). Catalysed by cob(I)alamin adenosyltransferase: NRE15_10470, NRE15_11465.
- Pyridoxine <=> Pyridoxine phosphate. ATP + Pyridoxine <=> ADP + Pyridoxine phosphate (R01909, EC 2.7.1.35). Catalysed by pyridoxine kinase: NRE15_09395, NRE15_11450.
- L-Cysteine => [Enzyme]-S-sulfanylcysteine. [Enzyme]-cysteine + L-Cysteine <=> [Enzyme]-S-sulfanylcysteine + L-Alanine (R07460, EC 2.8.1.7). Catalysed by cysteine desulfurase: NRE15_00700, NRE15_14240.
- Octanoic acid => [Lipoyl-carrier protein E2]-N6-octanoyl-L-lysine. ATP + Octanoic acid + Lipoyl-carrier protein E2 <=> [Lipoyl-carrier protein E2]-N6-octanoyl-L-lysine + AMP + Diphosphate (R12429, EC 6.3.1.20). Catalysed by lipoate---protein ligase: NRE15_12220.
- 7,8-Dihydrobiopterin => Tetrahydrobiopterin. Tetrahydrobiopterin + NADP+ <=> 7,8-Dihydrobiopterin + NADPH + H+ (R11765, EC 1.5.1.3). Catalysed by dihydrofolate reductase: NRE15_01795.
- THF-polyglutamate <=> THF-polyglutamate. ATP + THF-polyglutamate(n) + L-Glutamate <=> ADP + Orthophosphate + THF-polyglutamate(n+1) (R04241, EC 6.3.2.17). Catalysed by dihydrofolate synthase / folylpolyglutamate synthase: NRE15_11820, NRE15_14265.

Name of this pathway: Biosynthesis of cofactors - Fundicoccus culcitae
KEGG pathway fct01240
Class: Pathway map

Modules complete in this genome:
- Adenine ribonucleotide biosynthesis, IMP => ADP,ATP (M00049)
- Pyrimidine ribonucleotide biosynthesis, UMP => UDP/UTP,CDP/CTP (M00052)
- C1-unit interconversion, prokaryotes (M00140)
- Coenzyme A biosynthesis, pantothenate => CoA (M00120)
